filtered-Reactions.tbl (DriesClose/Validation-PaRMMoSaHN): C4 photosynthetic carbon assimilation cycle, NADP-ME type
Organism: an organism or community that the file does not name
3 reactions and 7 genes.

1. (S)-Malate:NADP+ oxidoreductase(oxaloacetate-decarboxylating), EC 1.1.1.40
   NADP + L-Malate → CO2 + Pyruvate + NADPH  (cytosol)
   Genes: OCPOBL_17460 or OCPOBL_24755
   KEGG R00216; MetaNetX MNXR101443

2. ATP:pyruvate,phosphate phosphotransferase, EC 2.7.9.1
   Pyruvate + ATP + Phosphate → 2 H+ + AMP + PPi + Phosphoenolpyruvate  (cytosol)
   Genes: OCPOBL_02705
   KEGG R00206; MetaNetX MNXR103107

3. oxaloacetate carboxy-lyase (pyruvate-forming), EC 1.1.1.40
   H+ + Oxaloacetate → CO2 + Pyruvate  (cytosol)
   Genes: (OCPOBL_02505 and (OCPOBL_06160 or OCPOBL_20960 or OCPOBL_20965)) or OCPOBL_17460 or OCPOBL_24755
   KEGG R00217; MetaNetX MNXR102097